Psimiae_withATPM (gestrellaa/p_simiae_modeling): Fatty acid biosynthesis
Organism: an organism or community that the file does not name
36 reactions and 28 genes.
The model file names no subsystems; reactions are grouped by the subsystem or pathway that their identifiers have in BiGG, VMH, KEGG or MetaCyc, so a group may be only a fragment of its pathway.

- (R)-3-Hydroxyoctanoyl-[acyl-carrier protein] <-> H2O + (2E)-Octenoyl-[acp] in the cytosol. (3R)-3-Hydroxybutanoyl-[acyl-carrier-protein] hydro-lyase (EC 2.3.1.86, 4.2.1.61, 4.2.1.58, 4.2.1.59, 2.3.1.85), encoded by psimiae_utrecht_RASTtk.CDS.1792 or psimiae_utrecht_RASTtk.CDS.1250.
- NADH + H+ + (2E)-Octenoyl-[acp] -> NAD + Octanoyl-ACP in the cytosol. Octanoyl-[acyl-carrier protein]:malonyl-CoA C-acyltransferase(decarboxylating, oxoacyl- and enoyl-reducing) (EC 2.3.1.86, 1.3.1.9), encoded by psimiae_utrecht_RASTtk.CDS.1594.
- Octanoyl-ACP + Malonyl-acyl-carrierprotein- -> CO2 + 3-oxodecanoyl-acp + ACP in the cytosol. Octanoyl-[acyl-carrier protein]:malonyl-[acyl-carrier-protein] C-acyltransferase (decarboxylating) (EC 2.3.1.86, 2.3.1.41, 2.3.1.180, 2.3.1.85, 2.3.1.179), encoded by psimiae_utrecht_RASTtk.CDS.1791 or psimiae_utrecht_RASTtk.CDS.411 or psimiae_utrecht_RASTtk.CDS.426 or (psimiae_utrecht_RASTtk.CDS.4251 and psimiae_utrecht_RASTtk.CDS.2722).
- NADP + (R)-3-Hydroxydecanoyl-[acyl-carrier protein] <-> NADPH + H+ + 3-oxodecanoyl-acp in the cytosol. (3R)-3-Hydroxydecanoyl-[acyl-carrier-protein]:NADP+ oxidoreductase (EC 2.3.1.85, 2.3.1.86, 1.1.1.100), encoded by psimiae_utrecht_RASTtk.CDS.4253 or psimiae_utrecht_RASTtk.CDS.409.
- CoA + H+ + hexadecanoyl-acp <-> Palmitoyl-CoA + ACP in the cytosol. [Acyl-carrier-protein] acetyltransferase, encoded by psimiae_utrecht_RASTtk.CDS.5280 and psimiae_utrecht_RASTtk.CDS.4254.
- H+ + Malonyl-CoA + ACP <-> CoA + Malonyl-acyl-carrierprotein- in the cytosol. Malonyl-CoA:[acyl-carrier-protein] S-malonyltransferase (EC 2.3.1.85, 2.3.1.86, 2.3.1.39), encoded by (psimiae_utrecht_RASTtk.CDS.5280 and psimiae_utrecht_RASTtk.CDS.4254) or (psimiae_utrecht_RASTtk.CDS.424 and psimiae_utrecht_RASTtk.CDS.423 and psimiae_utrecht_RASTtk.CDS.4252).
- Butyryl-ACP + Malonyl-acyl-carrierprotein- -> CO2 + 3-Oxohexanoyl-[acp] + ACP in the cytosol. butyryl-[acyl-carrier protein]:malonyl-[acyl-carrier-protein] C-acyltransferase (decarboxylating) (EC 2.3.1.86, 2.3.1.41, 2.3.1.180, 2.3.1.85, 2.3.1.179), encoded by psimiae_utrecht_RASTtk.CDS.1791 or psimiae_utrecht_RASTtk.CDS.411 or psimiae_utrecht_RASTtk.CDS.426 or psimiae_utrecht_RASTtk.CDS.408 or (psimiae_utrecht_RASTtk.CDS.4251 and psimiae_utrecht_RASTtk.CDS.2722).
- NADP + D-3-Hydroxyhexanoyl-[acp] <-> NADPH + 3-Oxohexanoyl-[acp] in the cytosol. (3R)-3-Hydroxyhexanoyl-[acyl-carrier-protein]:NADP+ oxidoreductase (EC 2.3.1.85, 2.3.1.86, 1.1.1.100), encoded by psimiae_utrecht_RASTtk.CDS.4253 or psimiae_utrecht_RASTtk.CDS.409.
- Acetyl-CoA + ACP <-> CoA + Acetyl-ACP in the cytosol. acetyl-CoA:[acyl-carrier-protein] S-acetyltransferase (EC 2.3.1.86, 2.3.1.38, 2.3.1.180, 2.3.1.85, 2.3.1.179), encoded by psimiae_utrecht_RASTtk.CDS.424 and psimiae_utrecht_RASTtk.CDS.423 and psimiae_utrecht_RASTtk.CDS.4252.
- Malonyl-acyl-carrierprotein- + Acetyl-ACP -> CO2 + Acetoacetyl-ACP + ACP in the cytosol. Acyl-[acyl-carrier-protein]:malonyl-[acyl-carrier-protein] C-acyltransferase (decarboxylating) (EC 2.3.1.86, 2.3.1.41, 2.3.1.180, 2.3.1.85, 2.3.1.179), encoded by psimiae_utrecht_RASTtk.CDS.1791 or psimiae_utrecht_RASTtk.CDS.411 or psimiae_utrecht_RASTtk.CDS.426 or psimiae_utrecht_RASTtk.CDS.408 or (psimiae_utrecht_RASTtk.CDS.4251 and psimiae_utrecht_RASTtk.CDS.2722).
- NADP + (R)-3-Hydroxybutanoyl-[acyl-carrier protein] <-> NADPH + Acetoacetyl-ACP in the cytosol. (3R)-3-Hydroxybutanoyl-[acyl-carrier protein]:NADP+ oxidoreductase (EC 2.3.1.85, 2.3.1.86, 1.1.1.100), encoded by psimiae_utrecht_RASTtk.CDS.4253 or psimiae_utrecht_RASTtk.CDS.409.
- H+ + Hexanoyl-ACP + Malonyl-acyl-carrierprotein- -> CO2 + 3-oxooctanoyl-acp + ACP in the cytosol. hexanoyl-[acyl-carrier protein]:malonyl-[acyl-carrier-protein] C-acyltransferase (decarboxylating) (EC 2.3.1.86, 2.3.1.41, 2.3.1.180, 2.3.1.85, 2.3.1.179), encoded by psimiae_utrecht_RASTtk.CDS.1791 or psimiae_utrecht_RASTtk.CDS.411 or psimiae_utrecht_RASTtk.CDS.426 or psimiae_utrecht_RASTtk.CDS.408 or (psimiae_utrecht_RASTtk.CDS.4251 and psimiae_utrecht_RASTtk.CDS.2722).
- NADP + (R)-3-Hydroxyoctanoyl-[acyl-carrier protein] <-> NADPH + H+ + 3-oxooctanoyl-acp in the cytosol. (3R)-3-Hydroxyoctanoyl-[acyl-carrier-protein]:NADP+ oxidoreductase (EC 2.3.1.85, 2.3.1.86, 1.1.1.100), encoded by psimiae_utrecht_RASTtk.CDS.4253 or psimiae_utrecht_RASTtk.CDS.409.
- Acetyl-CoA + Malonyl-acyl-carrierprotein- -> CoA + CO2 + Acetoacetyl-ACP in the cytosol. FabH (EC 2.3.1.180), encoded by psimiae_utrecht_RASTtk.CDS.3937.
- Decanoyl-ACP + Malonyl-acyl-carrierprotein- -> CO2 + 3-oxododecanoyl-acp + ACP in the cytosol. Decanoyl-[acyl-carrier protein]:malonyl-[acyl-carrier-protein] C-acyltransferase (decarboxylating) (EC 2.3.1.86, 2.3.1.41, 2.3.1.180, 2.3.1.85, 2.3.1.179), encoded by psimiae_utrecht_RASTtk.CDS.1791 or psimiae_utrecht_RASTtk.CDS.411 or psimiae_utrecht_RASTtk.CDS.426 or (psimiae_utrecht_RASTtk.CDS.4251 and psimiae_utrecht_RASTtk.CDS.2722).
- NADP + D-3-Hydroxydodecanoyl-[acp] <-> NADPH + 3-oxododecanoyl-acp in the cytosol. (3R)-3-Hydroxydodecanoyl-[acyl-carrier-protein]:NADP+ oxidoreductase (EC 2.3.1.85, 2.3.1.86, 1.1.1.100), encoded by psimiae_utrecht_RASTtk.CDS.4253.
- Dodecanoyl-ACP + Malonyl-acyl-carrierprotein- -> CO2 + 3-oxotetradecanoyl-acp + ACP in the cytosol. dodecanoyl-[acyl-carrier-protein]:malonyl-[acyl-carrier-protein] C-acyltransferase (decarboxylating) (EC 2.3.1.86, 2.3.1.41, 2.3.1.180, 2.3.1.85, 2.3.1.179), encoded by psimiae_utrecht_RASTtk.CDS.1791 or psimiae_utrecht_RASTtk.CDS.411 or psimiae_utrecht_RASTtk.CDS.426 or (psimiae_utrecht_RASTtk.CDS.4251 and psimiae_utrecht_RASTtk.CDS.2722).
- NADP + HMA <-> NADPH + 3-oxotetradecanoyl-acp in the cytosol. (3R)-3-Hydroxytetradecanoyl-[acyl-carrier-protein]:NADP+ oxidoreductase (EC 2.3.1.85, 2.3.1.86, 1.1.1.100), encoded by psimiae_utrecht_RASTtk.CDS.4253.
- Myristoyl-ACP + Malonyl-acyl-carrierprotein- -> CO2 + 3-oxohexadecanoyl-acp + ACP in the cytosol. Tetradecanoyl-[acyl-carrier protein]:malonyl-[acyl-carrier-protein] C-acyltransferase (decarboxylating) (EC 2.3.1.86, 2.3.1.41, 2.3.1.180, 2.3.1.85, 2.3.1.179), encoded by psimiae_utrecht_RASTtk.CDS.1791 or psimiae_utrecht_RASTtk.CDS.411 or psimiae_utrecht_RASTtk.CDS.426 or psimiae_utrecht_RASTtk.CDS.408 or (psimiae_utrecht_RASTtk.CDS.4251 and psimiae_utrecht_RASTtk.CDS.2722).
- NADP + R-3-hydroxypalmitoyl-acyl-carrierprotein- <-> NADPH + 3-oxohexadecanoyl-acp in the cytosol. (3R)-3-Hydroxypalmitoyl-[acyl-carrier-protein]:NADP+ oxidoreductase (EC 2.3.1.85, 2.3.1.86, 1.1.1.100), encoded by psimiae_utrecht_RASTtk.CDS.4253 or psimiae_utrecht_RASTtk.CDS.409.
- ATP + H2CO3 + Holo-[carboxylase] -> ADP + Phosphate + H+ + Carboxybiotin-carboxyl-carrier protein in the cytosol. biotin-carboxyl-carrier-protein:carbon-dioxide ligase (ADP-forming) (EC 6.3.4.14), encoded by psimiae_utrecht_RASTtk.CDS.594 and psimiae_utrecht_RASTtk.CDS.5085 and psimiae_utrecht_RASTtk.CDS.595.
- (R)-3-Hydroxybutanoyl-[acyl-carrier protein] <-> H2O + But-2-enoyl-[acyl-carrier protein] in the cytosol. (3R)-3-Hydroxybutanoyl-[acyl-carrier-protein] hydro-lyase (EC 4.2.1.58), encoded by psimiae_utrecht_RASTtk.CDS.1250 or psimiae_utrecht_RASTtk.CDS.1792.
- NADH + 2 H+ + But-2-enoyl-[acyl-carrier protein] -> NAD + Butyryl-ACP in the cytosol. Butyryl-[acyl-carrier protein]:malonyl-CoA C-acyltransferase(decarboxylating, oxoacyl- and enoyl-reducing) (EC 2.3.1.86, 1.3.1.9), encoded by psimiae_utrecht_RASTtk.CDS.1594.
- HMA <-> H2O + (2E)-Tetradecenoyl-[acp] in the cytosol. (3R)-3-Hydroxypalmitoyl-[acyl-carrier-protein] hydro-lyase (EC 2.3.1.85, 2.3.1.86, 4.2.1.59, 4.2.1.61), encoded by psimiae_utrecht_RASTtk.CDS.1792.
- NADH + 2 H+ + (2E)-Tetradecenoyl-[acp] -> NAD + Myristoyl-ACP in the cytosol. Tetradecanoyl-[acyl-carrier protein]:malonyl-CoA C-acyltransferase(decarboxylating, oxoacyl- and enoyl-reducing) (EC 2.3.1.86, 1.3.1.9), encoded by psimiae_utrecht_RASTtk.CDS.1594.
- D-3-Hydroxyhexanoyl-[acp] <-> H2O + (2E)-Hexenoyl-[acp] in the cytosol. (3R)-3-Hydroxybutanoyl-[acyl-carrier-protein] hydro-lyase (EC 2.3.1.85, 2.3.1.86, 4.2.1.58, 4.2.1.59), encoded by psimiae_utrecht_RASTtk.CDS.1792 or psimiae_utrecht_RASTtk.CDS.1250.
- NADH + H+ + (2E)-Hexenoyl-[acp] -> NAD + Hexanoyl-ACP in the cytosol. Hexanoyl-[acyl-carrier protein]:malonyl-CoA C-acyltransferase(decarboxylating, oxoacyl- and enoyl-reducing) (EC 2.3.1.86, 1.3.1.9), encoded by psimiae_utrecht_RASTtk.CDS.1594.
- ATP + CoA + Palmitate -> PPi + AMP + H+ + Palmitoyl-CoA in the cytosol. Palmitate:CoA ligase (AMP-forming) (EC 6.2.1.3), encoded by psimiae_utrecht_RASTtk.CDS.4374 and psimiae_utrecht_RASTtk.CDS.4373 and psimiae_utrecht_RASTtk.CDS.3015 and psimiae_utrecht_RASTtk.CDS.1801 and psimiae_utrecht_RASTtk.CDS.2710.
- D-3-Hydroxydodecanoyl-[acp] <-> H2O + (2E)-Dodecenoyl-[acp] in the cytosol. (3R)-3-Hydroxybutanoyl-[acyl-carrier-protein] hydro-lyase (EC 2.3.1.86, 4.2.1.61, 4.2.1.58, 4.2.1.59, 2.3.1.85, 4.2.1.60), encoded by psimiae_utrecht_RASTtk.CDS.1250 or psimiae_utrecht_RASTtk.CDS.1792.
- NADH + 2 H+ + (2E)-Dodecenoyl-[acp] -> NAD + Dodecanoyl-ACP in the cytosol. Dodecanoyl-[acyl-carrier protein]:malonyl-CoA C-acyltransferase(decarboxylating, oxoacyl- and enoyl-reducing) (EC 2.3.1.86, 1.3.1.9), encoded by psimiae_utrecht_RASTtk.CDS.1594.
- ATP + Acetyl-CoA + H2CO3 -> ADP + Phosphate + H+ + Malonyl-CoA in the cytosol. Acetyl-CoA:carbon-dioxide ligase (ADP-forming) (EC 6.4.1.2), encoded by psimiae_utrecht_RASTtk.CDS.5030 or psimiae_utrecht_RASTtk.CDS.3686 or psimiae_utrecht_RASTtk.CDS.1255.
- R-3-hydroxypalmitoyl-acyl-carrierprotein- <-> H2O + (2E)-Hexadecenoyl-[acp] in the cytosol. (3R)-3-Hydroxypalmitoyl-[acyl-carrier-protein] hydro-lyase (EC 2.3.1.85, 2.3.1.86, 4.2.1.61), encoded by psimiae_utrecht_RASTtk.CDS.1792 or psimiae_utrecht_RASTtk.CDS.1250.
- NADH + H+ + (2E)-Hexadecenoyl-[acp] -> NAD + hexadecanoyl-acp in the cytosol. Hexadecanoyl-[acyl-carrier protein]:malonyl-CoA C-acyltransferase(decarboxylating, oxoacyl- and enoyl-reducing) (EC 2.3.1.86, 1.3.1.9), encoded by psimiae_utrecht_RASTtk.CDS.1594.
- (R)-3-Hydroxydecanoyl-[acyl-carrier protein] <-> H2O + H+ + (2E)-Decenoyl-[acp] in the cytosol. (3R)-3-Hydroxybutanoyl-[acyl-carrier-protein] hydro-lyase (EC 2.3.1.86, 4.2.1.58, 4.2.1.61, 2.3.1.85, 4.2.1.60), encoded by psimiae_utrecht_RASTtk.CDS.1792.
- NADH + 2 H+ + (2E)-Decenoyl-[acp] -> NAD + Decanoyl-ACP in the cytosol. Decanoyl-[acyl-carrier protein]:malonyl-CoA C-acyltransferase(decarboxylating, oxoacyl- and enoyl-reducing) (EC 2.3.1.86, 1.3.1.9), encoded by psimiae_utrecht_RASTtk.CDS.1594.
- (2E)-Decenoyl-[acp] <-> cis-3-Decenoyl-[acyl-carrier protein] in the cytosol. decenoyl-[acyl-carrier-protein] delta2-trans-delta3-cis-isomerase (EC 5.3.3.14), encoded by psimiae_utrecht_RASTtk.CDS.1792 or psimiae_utrecht_RASTtk.CDS.1792.